# Microbial metabolism in diverse environments - Sulfolobus acidocaldarius N8 (part 1 of 2)
KEGG pathway sacn01120
Organism: Sulfolobus acidocaldarius N8 (Prokaryotes > Archaea > Thermoproteota > Sulfolobus)
Projected from a reference pathway through KEGG orthologs, so not all of it need apply to this organism.
Only part of this genome's gene assignments is listed here.
Class: Pathway map

## Hydroxypropionate-hydroxybutylate cycle (module M00375, complete in this genome)
1) Acetyl-CoA <=> Malonyl-CoA. ATP + Acetyl-CoA + HCO3- <=> ADP + Orthophosphate + Malonyl-CoA (R00742, EC 6.4.1.2). Catalysed by acetyl-CoA/propionyl-CoA carboxylase: SacN8_01265; acetyl-CoA/propionyl-CoA carboxylase: SacN8_01275.
2) Malonyl-CoA <=> 3-Oxopropanoate. 3-Oxopropanoate + CoA + NADP+ <=> Malonyl-CoA + NADPH + H+ (R00740, EC 1.2.1.75). Catalysed by malonyl-CoA/succinyl-CoA reductase (NADPH): SacN8_10450, SacN8_11535.
3) 3-Oxopropanoate <=> 3-Hydroxypropanoate. 3-Hydroxypropanoate + NADP+ <=> 3-Oxopropanoate + NADPH + H+ (R09289, EC 1.1.1.298). Catalysed by 3-hydroxypropionate dehydrogenase (NADP+): SacN8_07880.
4) 3-Hydroxypropanoate <=> 3-Hydroxypropionyl-CoA. 3-Hydroxypropionyl-CoA + Diphosphate + AMP <=> 3-Hydroxypropanoate + CoA + ATP (R09286, EC 6.2.1.36). Catalysed by 3-hydroxypropionyl-coenzyme A synthetase: SacN8_05775.
5) 3-Hydroxypropionyl-CoA <=> Propenoyl-CoA. 3-Hydroxypropionyl-CoA <=> Propenoyl-CoA + H2O (R03045, EC 4.2.1.116, 4.2.1.17). Catalysed by enoyl-CoA hydratase: SacN8_11145; 3-hydroxypropionyl-coenzyme A dehydratase: SacN8_07925.
6) Propenoyl-CoA <=> Propanoyl-CoA. Propanoyl-CoA + NADP+ <=> Propenoyl-CoA + NADPH + H+ (R00919, EC 1.3.1.84). Catalysed by acryloyl-coenzyme A reductase: SacN8_04415, SacN8_05425.
7) Propanoyl-CoA <=> (S)-Methylmalonyl-CoA. ATP + Propanoyl-CoA + HCO3- <=> ADP + Orthophosphate + (S)-Methylmalonyl-CoA (R01859, EC 6.4.1.3). Catalysed by acetyl-CoA/propionyl-CoA carboxylase: SacN8_01265; acetyl-CoA/propionyl-CoA carboxylase: SacN8_01275.
8) (S)-Methylmalonyl-CoA <=> (R)-Methylmalonyl-CoA. (R)-Methylmalonyl-CoA <=> (S)-Methylmalonyl-CoA (R02765, EC 5.1.99.1). Catalysed by methylmalonyl-CoA/ethylmalonyl-CoA epimerase: SacN8_04475.
9) (R)-Methylmalonyl-CoA <=> Succinyl-CoA (R00833, EC 5.4.99.2). Catalysed by methylmalonyl-CoA mutase, N-terminal domain: SacN8_04480; methylmalonyl-CoA mutase, C-terminal domain: SacN8_00295.
10) Succinyl-CoA <=> Succinate semialdehyde. Succinyl-CoA + NADPH + H+ <=> Succinate semialdehyde + NADP+ + CoA (R09280, EC 1.2.1.76). Catalysed by malonyl-CoA/succinyl-CoA reductase (NADPH): SacN8_10450, SacN8_11535; succinyl-CoA reductase: SacN8_08450.
11) Succinate semialdehyde <=> 4-Hydroxybutanoic acid. 4-Hydroxybutanoic acid + NADP+ <=> Succinate semialdehyde + H+ + NADPH (R09281, EC 1.1.1.-). Catalysed by succinate semialdehyde reductase (NADPH): SacN8_10440.
12) 4-Hydroxybutanoic acid <=> 4-Hydroxybutyryl-CoA. 4-Hydroxybutanoic acid + ATP + CoA <=> 4-Hydroxybutyryl-CoA + AMP + Diphosphate (R09279, EC 6.2.1.40). Catalysed by 4-hydroxybutyrate---CoA ligase (AMP-forming): SacN8_05595; 4-hydroxybutyrate---CoA ligase (AMP-forming): SacN8_10445.
13) 4-Hydroxybutyryl-CoA <=> Crotonoyl-CoA. 4-Hydroxybutyryl-CoA <=> Crotonoyl-CoA + H2O (R10782, EC 4.2.1.120). Catalysed by 4-hydroxybutyryl-CoA dehydratase / vinylacetyl-CoA-Delta-isomerase: SacN8_05365, SacN8_10430.
14) Crotonoyl-CoA <=> (S)-3-Hydroxybutanoyl-CoA. (S)-3-Hydroxybutanoyl-CoA <=> Crotonoyl-CoA + H2O (R03026, EC 4.2.1.17). Catalysed by enoyl-CoA hydratase: SacN8_11145; enoyl-CoA hydratase / 3-hydroxyacyl-CoA dehydrogenase: SacN8_05240, SacN8_05395, SacN8_05520, SacN8_10765, SacN8_10815.
15) (S)-3-Hydroxybutanoyl-CoA <=> Acetoacetyl-CoA. (S)-3-Hydroxybutanoyl-CoA + NAD+ <=> Acetoacetyl-CoA + NADH + H+ (R01975, EC 1.1.1.35). Catalysed by enoyl-CoA hydratase / 3-hydroxyacyl-CoA dehydrogenase: SacN8_05240, SacN8_05395, SacN8_05520, SacN8_10765, SacN8_10815.
16) Acetoacetyl-CoA <=> Acetyl-CoA. 2 Acetyl-CoA <=> CoA + Acetoacetyl-CoA (R00238, EC 2.3.1.16, 2.3.1.9). Catalysed by acetyl-CoA C-acetyltransferase: SacN8_04675, SacN8_05455, SacN8_06640, SacN8_08400, SacN8_10770, SacN8_10875, SacN8_10880, SacN8_11155; acetyl-CoA acyltransferase: SacN8_08400, SacN8_05420.

## Non-phosphorylative Entner-Doudoroff pathway, gluconate/galactonate => glycerate (module M00309, complete in this genome)
1) D-Gluconic acid <=> 2-Dehydro-3-deoxy-D-gluconate. D-Gluconic acid <=> 2-Dehydro-3-deoxy-D-gluconate + H2O (R01538, EC 4.2.1.140). Catalysed by gluconate/galactonate dehydratase: SacN8_04295.
2) 2-Dehydro-3-deoxy-D-gluconate <=> D-Glyceraldehyde + Pyruvate (R08570, EC 4.1.2.55). Catalysed by 2-dehydro-3-deoxy-phosphogluconate/2-dehydro-3-deoxy-6-phosphogalactonate aldolase: SacN8_01090.
3) New starting compound: D-Galactonate <=> 2-Dehydro-3-deoxy-D-galactonate. D-Galactonate <=> 2-Dehydro-3-deoxy-D-galactonate + H2O (R03033, EC 4.2.1.140). Catalysed by gluconate/galactonate dehydratase: SacN8_04295.
4) 2-Dehydro-3-deoxy-D-galactonate <=> D-Glyceraldehyde + Pyruvate. 2-Dehydro-3-deoxy-D-galactonate <=> Pyruvate + D-Glyceraldehyde (R10616, EC 4.1.2.55). Catalysed by 2-dehydro-3-deoxy-phosphogluconate/2-dehydro-3-deoxy-6-phosphogalactonate aldolase: SacN8_01090.
5) D-Glyceraldehyde <=> D-Glycerate. D-Glyceraldehyde + H2O + Acceptor <=> D-Glycerate + Reduced acceptor (R10324, EC 1.2.99.8). Catalysed by glyceraldehyde dehydrogenase large subunit: SacN8_11070; glyceraldehyde dehydrogenase medium subunit: SacN8_11060; glyceraldehyde dehydrogenase small subunit: SacN8_11065.

## Pentose phosphate pathway, archaea, fructose-6P => ribose-5P (module M00580, complete in this genome)
1) D-Fructose 6-phosphate <=> D-arabino-Hex-3-ulose 6-phosphate. D-arabino-Hex-3-ulose 6-phosphate <=> D-Fructose 6-phosphate (R05339, EC 5.3.1.27). Catalysed by 6-phospho-3-hexuloisomerase: SacN8_03630.
2) D-arabino-Hex-3-ulose 6-phosphate <=> D-Ribulose 5-phosphate. D-Ribulose 5-phosphate + Formaldehyde <=> D-arabino-Hex-3-ulose 6-phosphate (R05338, EC 4.1.2.43). Catalysed by 3-hexulose-6-phosphate synthase: SacN8_03890.
3) D-Ribulose 5-phosphate <=> D-Ribose 5-phosphate. D-Ribose 5-phosphate <=> D-Ribulose 5-phosphate (R01056, EC 5.3.1.6). Catalysed by ribose 5-phosphate isomerase A: SacN8_06355.

## CAM (Crassulacean acid metabolism), dark (module M00168, complete in this genome)
1) Phosphoenolpyruvate + CO2 <=> Oxaloacetate. Orthophosphate + Oxaloacetate <=> H2O + Phosphoenolpyruvate + CO2 (R00345, EC 4.1.1.31). Catalysed by phosphoenolpyruvate carboxylase: SacN8_00280.
2) Oxaloacetate <=> (S)-Malate. (S)-Malate + NAD+ <=> Oxaloacetate + NADH + H+ (R00342, EC 1.1.1.37). Catalysed by malate dehydrogenase: SacN8_01200.

## Dicarboxylate-hydroxybutyrate cycle (module M00374, partly present)
1) Acetyl-CoA <=> Pyruvate. 2 Reduced ferredoxin + Acetyl-CoA + CO2 + 2 H+ <=> 2 Oxidized ferredoxin + Pyruvate + CoA (R01196, EC 1.2.7.1, 1.2.7.11). Catalysed by pyruvate ferredoxin oxidoreductase alpha subunit: SacN8_10975; pyruvate ferredoxin oxidoreductase beta subunit: SacN8_10980; pyruvate ferredoxin oxidoreductase delta subunit: SacN8_05290, SacN8_10970; pyruvate ferredoxin oxidoreductase gamma subunit: SacN8_10965; 2-oxoglutarate/2-oxoacid ferredoxin oxidoreductase subunit alpha: SacN8_01005, SacN8_11255; 2-oxoglutarate/2-oxoacid ferredoxin oxidoreductase subunit beta: SacN8_01000, SacN8_11260.
2) Pyruvate <=> Phosphoenolpyruvate. ATP + Pyruvate + H2O <=> AMP + Phosphoenolpyruvate + Orthophosphate (R00199, EC 2.7.9.2). Catalysed by pyruvate, water dikinase: SacN8_06900.
3) Phosphoenolpyruvate <=> Oxaloacetate. Reaction R00345 (SacN8_00280), as in step 1 of module M00168.
4) Oxaloacetate <=> (S)-Malate. Reaction R00342 (SacN8_01200), as in step 2 of module M00168.
5) (S)-Malate <=> Fumarate. (S)-Malate <=> Fumarate + H2O (R01082, EC 4.2.1.2). Catalysed by fumarate hydratase, class II: fumC (SacN8_00580).
6) Fumarate <=> Succinate. Quinone + Succinate <=> Hydroquinone + Fumarate (R02164, EC 1.3.5.1). Catalysed by succinate dehydrogenase flavoprotein subunit: sdhA (SacN8_04765); succinate dehydrogenase iron-sulfur subunit: SacN8_04760.
7) Succinate <=> Succinyl-CoA. ATP + Succinate + CoA <=> ADP + Orthophosphate + Succinyl-CoA (R00405, EC 6.2.1.5). Catalysed by succinyl-CoA synthetase alpha subunit: SacN8_06180; succinyl-CoA synthetase beta subunit: SacN8_06175.
8) Succinyl-CoA <=> Succinate semialdehyde. Reaction R09280 (SacN8_10450, SacN8_11535, SacN8_08450), as in step 10 of module M00375.
9) Succinate semialdehyde <=> 4-Hydroxybutanoic acid. Reaction R09281 (SacN8_10440), as in step 11 of module M00375.
10) 4-Hydroxybutanoic acid <=> 4-Hydroxybutyryl-CoA. Reaction R09279 (SacN8_05595, SacN8_10445), as in step 12 of module M00375.
11) 4-Hydroxybutyryl-CoA <=> Crotonoyl-CoA. Reaction R10782 (SacN8_05365, SacN8_10430), as in step 13 of module M00375.
12) Crotonoyl-CoA <=> (S)-3-Hydroxybutanoyl-CoA. Reaction R03026 (SacN8_11145, SacN8_05240, SacN8_05395, SacN8_05520, SacN8_10765, SacN8_10815), as in step 14 of module M00375.
13) (S)-3-Hydroxybutanoyl-CoA <=> Acetoacetyl-CoA. Reaction R01975 (SacN8_05240, SacN8_05395, SacN8_05520, SacN8_10765, SacN8_10815), as in step 15 of module M00375.
14) Acetoacetyl-CoA <=> Acetyl-CoA. Reaction R00238 (SacN8_04675, SacN8_05455, SacN8_06640, SacN8_08400, SacN8_10770, SacN8_10875, SacN8_10880, SacN8_11155, SacN8_05420), as in step 16 of module M00375.

## Reductive citrate cycle (Arnon-Buchanan cycle) (module M00173, partly present)
1) Acetyl-CoA <=> Pyruvate. Reaction R01196 (SacN8_10975, SacN8_10980, SacN8_05290, SacN8_10970, SacN8_10965, SacN8_01005, SacN8_11255, SacN8_01000, SacN8_11260), as in step 1 of module M00374.
2) Pyruvate <=> Phosphoenolpyruvate. Reaction R00199 (SacN8_06900), as in step 2 of module M00374.
3) Phosphoenolpyruvate <=> Oxaloacetate. Reaction R00345 (SacN8_00280), as in step 1 of module M00168.
4) Oxaloacetate <=> (S)-Malate. Reaction R00342 (SacN8_01200), as in step 2 of module M00168.
5) (S)-Malate <=> Fumarate. Reaction R01082 (fumC), as in step 5 of module M00374.
6) Fumarate <=> Succinate. Reaction R02164 (sdhA, SacN8_04760), as in step 6 of module M00374.
7) Succinate <=> Succinyl-CoA. Reaction R00405 (SacN8_06180, SacN8_06175), as in step 7 of module M00374.
8) Succinyl-CoA <=> 2-Oxoglutarate. 2 Reduced ferredoxin + Succinyl-CoA + CO2 + 2 H+ <=> 2 Oxidized ferredoxin + 2-Oxoglutarate + CoA (R01197, EC 1.2.7.11, 1.2.7.3). Catalysed by 2-oxoglutarate/2-oxoacid ferredoxin oxidoreductase subunit alpha: SacN8_01005, SacN8_11255; 2-oxoglutarate/2-oxoacid ferredoxin oxidoreductase subunit beta: SacN8_01000, SacN8_11260.
9) 2-Oxoglutarate <=> Isocitrate. Isocitrate + NADP+ <=> 2-Oxoglutarate + CO2 + NADPH + H+ (R00267, EC 1.1.1.42). Catalysed by isocitrate dehydrogenase: SacN8_11560.
10) Isocitrate <=> cis-Aconitate. Isocitrate <=> cis-Aconitate + H2O (R01900, EC 4.2.1.3). Catalysed by aconitate hydratase: SacN8_05920.
11) cis-Aconitate <=> Citrate. Citrate <=> cis-Aconitate + H2O (R01325, EC 4.2.1.3). Catalysed by aconitate hydratase: SacN8_05920.
12) Citrate <=> (3S)-Citryl-CoA. Reaction R01322.
13) (3S)-Citryl-CoA <=> Oxaloacetate + Acetyl-CoA. Reaction R00354.

## Semi-phosphorylative Entner-Doudoroff pathway, gluconate => glycerate-3P (module M00308, partly present)
1) D-Gluconic acid <=> 2-Dehydro-3-deoxy-D-gluconate. Reaction R01538 (SacN8_04295), as in step 1 of module M00309.
2) 2-Dehydro-3-deoxy-D-gluconate <=> 2-Dehydro-3-deoxy-6-phospho-D-gluconate. ATP + 2-Dehydro-3-deoxy-D-gluconate <=> ADP + 2-Dehydro-3-deoxy-6-phospho-D-gluconate (R01541, EC 2.7.1.178). Catalysed by 2-dehydro-3-deoxyglucono/galactono-kinase: SacN8_01095.
3) 2-Dehydro-3-deoxy-6-phospho-D-gluconate <=> D-Glyceraldehyde 3-phosphate + Pyruvate (R05605, EC 4.1.2.55). Catalysed by 2-dehydro-3-deoxy-phosphogluconate/2-dehydro-3-deoxy-6-phosphogalactonate aldolase: SacN8_01090.
4) D-Glyceraldehyde 3-phosphate <=> 3-Phospho-D-glyceroyl phosphate. D-Glyceraldehyde 3-phosphate + Orthophosphate + NAD+ <=> 3-Phospho-D-glyceroyl phosphate + NADH + H+ (R01061, EC 1.2.1.59). Catalysed by glyceraldehyde-3-phosphate dehydrogenase (NAD(P)+) (phosphorylating): SacN8_06615. Alternatively: D-Glyceraldehyde 3-phosphate + Orthophosphate + NADP+ <=> 3-Phospho-D-glyceroyl phosphate + NADPH + H+ (R01063, EC 1.2.1.59). Catalysed by glyceraldehyde-3-phosphate dehydrogenase (NAD(P)+) (phosphorylating): SacN8_06615.
5) 3-Phospho-D-glyceroyl phosphate <=> 3-Phospho-D-glycerate. ATP + 3-Phospho-D-glycerate <=> ADP + 3-Phospho-D-glyceroyl phosphate (R01512, EC 2.7.2.3). Catalysed by phosphoglycerate kinase: pgk (SacN8_06610).

## Formaldehyde assimilation, serine pathway (module M00346, partly present)
1) Glycine <=> L-Serine. 5,10-Methylenetetrahydrofolate + Glycine + H2O <=> Tetrahydrofolate + L-Serine (R00945, EC 2.1.2.1). Catalysed by glycine hydroxymethyltransferase: glyA (SacN8_06625).
2) L-Serine <=> Hydroxypyruvate. Reaction R00588.
3) Hydroxypyruvate <=> D-Glycerate. Reaction R01388.
4) D-Glycerate <=> 2-Phospho-D-glycerate. D-Glycerate + ATP <=> 2-Phospho-D-glycerate + ADP (R08572, EC 2.7.1.165). Catalysed by glycerate 2-kinase: SacN8_00535.
5) 2-Phospho-D-glycerate <=> Phosphoenolpyruvate. 2-Phospho-D-glycerate <=> Phosphoenolpyruvate + H2O (R00658, EC 4.2.1.11). Catalysed by enolase 1/2/3: eno (SacN8_06710).
6) Phosphoenolpyruvate <=> Oxaloacetate. Reaction R00345 (SacN8_00280), as in step 1 of module M00168.
7) Oxaloacetate <=> (S)-Malate. Reaction R00342 (SacN8_01200), as in step 2 of module M00168.
8) (S)-Malate <=> L-Malyl-CoA. Reaction R01256.
9) L-Malyl-CoA <=> Glyoxylate. Reaction R00473.
10) Glyoxylate <=> Glycine. Reaction R00588.

## Methylcitrate cycle (module M00982, partly present)
1) Oxaloacetate + Propanoyl-CoA <=> 2-Methylcitrate. Reaction R00931.
2) 2-Methylcitrate <=> 2-Methyl-trans-aconitate. Reaction R11263.
3) 2-Methyl-trans-aconitate <=> (Z)-But-2-ene-1,2,3-tricarboxylate. Reaction R11264.
Alternative to steps 2-3: 2-Methylcitrate <=> (Z)-But-2-ene-1,2,3-tricarboxylate. 2-Methylcitrate <=> (Z)-But-2-ene-1,2,3-tricarboxylate + H2O (R04424, EC 4.2.1.79). Catalysed by 2-methylcitrate dehydratase: SacN8_01195.
4) (Z)-But-2-ene-1,2,3-tricarboxylate <=> (2S,3R)-3-Hydroxybutane-1,2,3-tricarboxylate. (2S,3R)-3-Hydroxybutane-1,2,3-tricarboxylate <=> (Z)-But-2-ene-1,2,3-tricarboxylate + H2O (R04425, EC 4.2.1.99). Catalysed by aconitate hydratase A / 2-methylisocitrate dehydratase: SacN8_05920.
5) (2S,3R)-3-Hydroxybutane-1,2,3-tricarboxylate <=> Succinate. (2S,3R)-3-Hydroxybutane-1,2,3-tricarboxylate <=> Pyruvate + Succinate (R00409, EC 4.1.3.30). Catalysed by isocitrate/methylisocitrate lyase: SacN8_10675; methylisocitrate lyase: SacN8_01190.
6) Succinate <=> Fumarate. Reaction R02164 (sdhA, SacN8_04760), as in step 6 of module M00374.
7) Fumarate <=> (S)-Malate. Reaction R01082 (fumC), as in step 5 of module M00374.
8) (S)-Malate <=> Oxaloacetate. Reaction R00342 (SacN8_01200), as in step 2 of module M00168.

## Pentose phosphate pathway, non-oxidative phase, fructose-6P => ribose-5P (module M00007, partly present)
1) D-Fructose 6-phosphate + D-Glyceraldehyde 3-phosphate <=> D-Erythrose 4-phosphate + D-Xylulose 5-phosphate (R01067, EC 2.2.1.1). Catalysed by transketolase: SacN8_00860, SacN8_00865.
2) D-Erythrose 4-phosphate + D-Fructose 6-phosphate <=> Sedoheptulose 7-phosphate + D-Glyceraldehyde 3-phosphate. Reaction R08575.
3) Sedoheptulose 7-phosphate + D-Glyceraldehyde 3-phosphate <=> D-Ribose 5-phosphate + D-Xylulose 5-phosphate (R01641, EC 2.2.1.1). Catalysed by transketolase: SacN8_00860, SacN8_00865.
4) D-Xylulose 5-phosphate <=> D-Ribulose 5-phosphate. Reaction R01529.
5) D-Ribulose 5-phosphate <=> D-Ribose 5-phosphate. Reaction R01056 (SacN8_06355), as in step 3 of module M00580.

## Further reactions
(R)-3-Hydroxybutanoyl-CoA <=> Crotonoyl-CoA. (R)-3-Hydroxybutanoyl-CoA <=> Crotonoyl-CoA + H2O (R03027, EC 4.2.1.55). Catalysed by 3-hydroxybutyryl-CoA dehydratase: SacN8_05200.
(2S)-Ethylmalonyl-CoA <=> (2R)-Ethylmalonyl-CoA (R09979, EC 5.1.99.1). Catalysed by methylmalonyl-CoA/ethylmalonyl-CoA epimerase: SacN8_04475.
Oxaloacetate + Acetyl-CoA <=> Citrate. Citrate + CoA <=> Acetyl-CoA + H2O + Oxaloacetate (R00351, EC 2.3.3.1). Catalysed by citrate synthase: SacN8_01180.
Isocitrate <=> Oxalosuccinate. Isocitrate + NADP+ <=> Oxalosuccinate + NADPH + H+ (R01899, EC 1.1.1.42). Catalysed by isocitrate dehydrogenase: SacN8_11560.
Oxalosuccinate <=> 2-Oxoglutarate. Oxalosuccinate <=> 2-Oxoglutarate + CO2 (R00268, EC 1.1.1.42). Catalysed by isocitrate dehydrogenase: SacN8_11560.
D-Glyceraldehyde 3-phosphate <=> Glycerone phosphate (R01015, EC 5.3.1.1). Catalysed by triosephosphate isomerase (TIM): SacN8_00555.
D-Glyceraldehyde 3-phosphate + Glycerone phosphate <=> D-Fructose 1,6-bisphosphate. D-Fructose 1,6-bisphosphate <=> Glycerone phosphate + D-Glyceraldehyde 3-phosphate (R01068, EC 4.1.2.13). Catalysed by fructose 1,6-bisphosphate aldolase/phosphatase: SacN8_03245; fructose-bisphosphate aldolase, class I: SacN8_02065.
D-Fructose 1,6-bisphosphate <=> D-Fructose 6-phosphate. D-Fructose 1,6-bisphosphate + H2O <=> D-Fructose 6-phosphate + Orthophosphate (R00762, EC 3.1.3.11). Catalysed by fructose 1,6-bisphosphate aldolase/phosphatase: SacN8_03245.
D-Erythrose 4-phosphate + Glycerone phosphate <=> Sedoheptulose 1,7-bisphosphate. Sedoheptulose 1,7-bisphosphate <=> Glycerone phosphate + D-Erythrose 4-phosphate (R01829, EC 4.1.2.13). Catalysed by fructose-bisphosphate aldolase, class I: SacN8_02065.
D-Fructose 6-phosphate <=> alpha-D-Glucose 6-phosphate. alpha-D-Glucose 6-phosphate <=> D-Fructose 6-phosphate (R13199, EC 5.3.1.9). Catalysed by glucose/mannose-6-phosphate isomerase: SacN8_00720.
alpha-D-Glucose 6-phosphate <=> beta-D-Glucose 6-phosphate (R02739, EC 5.3.1.9). Catalysed by glucose/mannose-6-phosphate isomerase: SacN8_00720.
trans-Cinnamate <=> cis-3-(3-Carboxyethenyl)-3,5-cyclohexadiene-1,2-diol. trans-Cinnamate + Oxygen + NADH + H+ <=> cis-3-(3-Carboxyethenyl)-3,5-cyclohexadiene-1,2-diol + NAD+ (R06783, EC 1.14.12.19). Catalysed by 3-phenylpropionate/trans-cinnamate dioxygenase ferredoxin reductase component: SacN8_11150.
Phenylacetic acid <=> Phenylacetyl-CoA. ATP + Phenylacetic acid + CoA <=> AMP + Diphosphate + Phenylacetyl-CoA (R02539, EC 6.2.1.30). Catalysed by phenylacetate-CoA ligase: SacN8_11165.
5-Carboxy-2-pentenoyl-CoA <=> (3S)-3-Hydroxyadipyl-CoA. 5-Carboxy-2-pentenoyl-CoA + H2O <=> (3S)-3-Hydroxyadipyl-CoA (R06942, EC 4.2.1.17). Catalysed by enoyl-CoA hydratase: SacN8_11145.
3-Oxoadipyl-CoA <=> Succinyl-CoA. Succinyl-CoA + Acetyl-CoA <=> CoA + 3-Oxoadipyl-CoA (R00829, EC 2.3.1.16). Catalysed by acetyl-CoA acyltransferase: SacN8_08400, SacN8_05420.
Coenzyme M 7-mercaptoheptanoylthreonine-phosphate heterodisulfide <=> Coenzyme B + Coenzyme M. Coenzyme B + Coenzyme M + 2 Oxidized ferredoxin <=> Coenzyme M 7-mercaptoheptanoylthreonine-phosphate heterodisulfide + 2 Reduced ferredoxin + 2 H+ (R11931, EC 1.8.7.3). Catalysed by heterodisulfide reductase subunit A2: SacN8_01610; heterodisulfide reductase subunit B2: SacN8_01595, SacN8_01615; heterodisulfide reductase subunit C2: SacN8_01600, SacN8_01640.
Coenzyme M 7-mercaptoheptanoylthreonine-phosphate heterodisulfide <=> Coenzyme B + Coenzyme M. Coenzyme B + Coenzyme M + 2 Coenzyme F420 + 2 Reduced ferredoxin + 2 H+ <=> Coenzyme M 7-mercaptoheptanoylthreonine-phosphate heterodisulfide + 2 Reduced coenzyme F420 + 2 Oxidized ferredoxin (R11928, EC 1.8.98.4). Catalysed by heterodisulfide reductase subunit A2: SacN8_01610; heterodisulfide reductase subunit B2: SacN8_01595, SacN8_01615; heterodisulfide reductase subunit C2: SacN8_01600, SacN8_01640.
Coenzyme M 7-mercaptoheptanoylthreonine-phosphate heterodisulfide <=> Coenzyme B + Coenzyme M. Coenzyme B + Coenzyme M + 2 Reduced ferredoxin + 2 H+ <=> Coenzyme M 7-mercaptoheptanoylthreonine-phosphate heterodisulfide + 2 Oxidized ferredoxin + 2 Hydrogen (R11943, EC 1.8.98.5). Catalysed by heterodisulfide reductase subunit A2: SacN8_01610; heterodisulfide reductase subunit B2: SacN8_01595, SacN8_01615; heterodisulfide reductase subunit C2: SacN8_01600, SacN8_01640.
Coenzyme M 7-mercaptoheptanoylthreonine-phosphate heterodisulfide <=> Coenzyme B + Coenzyme M. Coenzyme B + Coenzyme M + 2 Reduced ferredoxin + 2 CO2 + 2 H+ <=> Coenzyme M 7-mercaptoheptanoylthreonine-phosphate heterodisulfide + 2 Oxidized ferredoxin + 2 Formate (R11944, EC 1.8.98.6). Catalysed by heterodisulfide reductase subunit A2: SacN8_01610; heterodisulfide reductase subunit B2: SacN8_01595, SacN8_01615; heterodisulfide reductase subunit C2: SacN8_01600, SacN8_01640.
Acetate <=> Acetyl-CoA. ATP + Acetate + CoA <=> AMP + Diphosphate + Acetyl-CoA (R00235, EC 6.2.1.1). Catalysed by acetyl-CoA synthetase: SacN8_00120, SacN8_01500, SacN8_10890, SacN8_11210.
(2R)-3-Sulfolactate <=> 3-Sulfopyruvate. (2R)-3-Sulfolactate + NAD+ <=> 3-Sulfopyruvate + NADH + H+ (R07136, EC 1.1.1.37). Catalysed by malate dehydrogenase: SacN8_01200.
